Phosphatidylcholine Biosynthesis PC(24:0/18:3(6Z,9Z,12Z)) (PW132986)

Organism: Mus musculus
Category: Metabolic
Propagated by homology from PW015878

Description
Phosphatidylcholines (PC) are a class of phospholipids that incorporate a phosphocholine headgroup into a diacylglycerol backbone. They are the most abundant phospholipid in eukaryotic cell membranes and has both structural and signalling roles. In eukaryotes, there exist two phosphatidylcholine biosynthesis pathways: the Kennedy pathway and the methylation pathway. The Kennedy pathway begins with the direct phosphorylation of free choline into phosphocholine followed by conversion into CDP-choline and subsequently phosphatidylcholine. It is the major synthesis route in animals. The methylation pathway involves the 3 successive methylations of phosphatidylethanolamine to form phosphatidylcholine. The first reaction of the Kennedy pathway involves the cytosol-localized enzyme choline/ethanolamine kinase catalyzing the conversion of choline into phosphocholine. Second, choline-phosphate cytidylyltransferase, localized to the endoplasmic reticulum membrane, catalyzes the conversion of phosphocholine to CDP-choline. Last, choline/ethanolaminephosphotransferase catalyzes phosphatidylcholine biosynthesis from CDP-choline. It requires either magnesium or manganese ions as cofactors. A parallel Kennedy pathway forms phosphatidylethanolamine from ethanolamine - the only difference being a different enzyme, ethanolamine-phosphate cytidylyltransferase, catalyzing the second step. Phosphatidylethanolamine is also synthesized from phosphatidylserine in the mitochondrial membrane by phosphatidylserine decarboxylase. Phosphatidylethanolamine funnels into the methylation pathway in which phosphatidylethanolamine N-methyltransferase (PEMT) then catalyzes three sequential N-methylation steps to convert phosphatidylethanolamine to phosphatidylcholine. PEMT uses S-adenosyl-L-methionine as a methyl donor.

Reactions among these elements
1. Ethanolamine + Adenosine triphosphate => O-Phosphoethanolamine + Adenosine diphosphate + Hydrogen Ion; enzyme: Choline/ethanolamine kinase (Chka)
2. Cytidine triphosphate + O-Phosphoethanolamine => Pyrophosphate + CDP-ethanolamine; enzyme: Ethanolamine-phosphate cytidylyltransferase (Pcyt2)
3. CDP-ethanolamine + DG(24:0/18:3(6Z,9Z,12Z)/0:0) => Cytidine monophosphate + PE(24:0/18:3(6Z,9Z,12Z)); enzyme: Choline/ethanolaminephosphotransferase
4. S-Adenosylmethionine + PE(24:0/18:3(6Z,9Z,12Z)) => S-Adenosylhomocysteine + PE-NMe(24:0/18:3(6Z,9Z,12Z)); enzyme: Phosphatidylethanolamine N-methyltransferase
5. PE-NMe(24:0/18:3(6Z,9Z,12Z)) + S-Adenosylmethionine => PE-NMe2(24:0/18:3(6Z,9Z,12Z)) + S-Adenosylhomocysteine; enzyme: Phosphatidylethanolamine N-methyltransferase
6. S-Adenosylmethionine + PE-NMe2(24:0/18:3(6Z,9Z,12Z)) => S-Adenosylhomocysteine + PC(24:0/18:3(6Z,9Z,12Z)); enzyme: Phosphatidylethanolamine N-methyltransferase
7. Choline + Adenosine triphosphate => Phosphorylcholine + Adenosine diphosphate; enzyme: Choline/ethanolamine kinase (Chka)
8. Phosphorylcholine + Cytidine triphosphate + Hydrogen Ion => CDP-Choline + Pyrophosphate; enzyme: Choline-phosphate cytidylyltransferase (Pcyt1a)
9. CDP-Choline + DG(24:0/18:3(6Z,9Z,12Z)/0:0) => Cytidine monophosphate + Hydrogen Ion + PC(24:0/18:3(6Z,9Z,12Z)); enzyme: Choline/ethanolaminephosphotransferase
10. PS(24:0/18:3(6Z,9Z,12Z)) => PE(24:0/18:3(6Z,9Z,12Z)) + Carbon dioxide; enzyme: Phosphatidylserine decarboxylase

Proteins
Ethanolamine-phosphate cytidylyltransferase (Pcyt2, Q922E4); Phosphatidylethanolamine N-methyltransferase (Pemt, Q61907); Phosphatidylethanolamine N-methyltransferase (Pemt, Q8R0I1); Choline-phosphate cytidylyltransferase; Choline/ethanolamine kinase; Choline/EthanolaminePhosphoTransferase

Genes in the diagram
Chka, Cept1

Metabolites
Adenosine diphosphate; Adenosine triphosphate; Carbon dioxide; CDP-Choline; CDP-ethanolamine; Choline; Cytidine monophosphate; Cytidine triphosphate; DG(24:0/18:3(6Z,9Z,12Z)/0:0); Ethanolamine; Hydrogen Ion; O-Phosphoethanolamine; PC(24:0/18:3(6Z,9Z,12Z)); PE(24:0/18:3(6Z,9Z,12Z)); PE-NMe(24:0/18:3(6Z,9Z,12Z)); PE-NMe2(24:0/18:3(6Z,9Z,12Z)); Phosphorylcholine; PS(24:0/18:3(6Z,9Z,12Z)); Pyrophosphate; S-Adenosylhomocysteine; S-Adenosylmethionine